Pathway: Microbial metabolism in diverse environments - Mycoavidus sp. B2-EB
KEGG pathway myco01120
Organism: Mycoavidus sp. B2-EB (Prokaryotes > Bacteria > Betaproteobacteria > Mycoavidus)
Genes are placed on KEGG's reference pathway by orthology. The organism may not use every step.
Class: Pathway map

Pentose phosphate pathway, non-oxidative phase, fructose-6P => ribose-5P (module M00007, complete in this genome)
Step 1: D-Fructose 6-phosphate + D-Glyceraldehyde 3-phosphate <=> D-Erythrose 4-phosphate + D-Xylulose 5-phosphate (R01067, EC 2.2.1.1). Catalysed by transketolase: tkt (MPB2EB_1392).
Step 2: D-Erythrose 4-phosphate + D-Fructose 6-phosphate <=> Sedoheptulose 7-phosphate + D-Glyceraldehyde 3-phosphate. Sedoheptulose 7-phosphate + D-Glyceraldehyde 3-phosphate <=> D-Erythrose 4-phosphate + D-Fructose 6-phosphate (R08575, EC 2.2.1.2). Catalysed by transaldolase: tal_1 (MPB2EB_0418), tal_2 (MPB2EB_0946).
Step 3: Sedoheptulose 7-phosphate + D-Glyceraldehyde 3-phosphate <=> D-Ribose 5-phosphate + D-Xylulose 5-phosphate (R01641, EC 2.2.1.1). Catalysed by transketolase: tkt.
Step 4: D-Xylulose 5-phosphate <=> D-Ribulose 5-phosphate. D-Ribulose 5-phosphate <=> D-Xylulose 5-phosphate (R01529, EC 5.1.3.1). Catalysed by ribulose-phosphate 3-epimerase: MPB2EB_0322.
Step 5: D-Ribulose 5-phosphate <=> D-Ribose 5-phosphate. D-Ribose 5-phosphate <=> D-Ribulose 5-phosphate (R01056, EC 5.3.1.6). Catalysed by ribose 5-phosphate isomerase A: rpiA (MPB2EB_1100).

Reductive pentose phosphate cycle (Calvin cycle) (module M00165, partly present)
Step 1: CO2 + D-Ribulose 1,5-bisphosphate <=> 3-Phospho-D-glycerate. Reaction R00024. No gene is listed for this step.
Step 2: 3-Phospho-D-glycerate <=> 3-Phospho-D-glyceroyl phosphate. ATP + 3-Phospho-D-glycerate <=> ADP + 3-Phospho-D-glyceroyl phosphate (R01512, EC 2.7.2.3). Catalysed by phosphoglycerate kinase: pgk (MPB2EB_1356).
Step 3: 3-Phospho-D-glyceroyl phosphate <=> D-Glyceraldehyde 3-phosphate. D-Glyceraldehyde 3-phosphate + Orthophosphate + NAD+ <=> 3-Phospho-D-glyceroyl phosphate + NADH + H+ (R01061, EC 1.2.1.12). Catalysed by glyceraldehyde 3-phosphate dehydrogenase (phosphorylating): gapA (MPB2EB_1391).
Step 4: D-Glyceraldehyde 3-phosphate <=> Glycerone phosphate (R01015, EC 5.3.1.1). Catalysed by triosephosphate isomerase (TIM): tpiA (MPB2EB_1137).
Step 5: D-Glyceraldehyde 3-phosphate + Glycerone phosphate <=> D-Fructose 1,6-bisphosphate. D-Fructose 1,6-bisphosphate <=> Glycerone phosphate + D-Glyceraldehyde 3-phosphate (R01068, EC 4.1.2.13). Catalysed by fructose-bisphosphate aldolase, class II: cbbA (MPB2EB_1355).
Step 6: D-Fructose 1,6-bisphosphate <=> D-Fructose 6-phosphate. D-Fructose 1,6-bisphosphate + H2O <=> D-Fructose 6-phosphate + Orthophosphate (R00762, EC 3.1.3.11). Catalysed by fructose-1,6-bisphosphatase I: fbp (MPB2EB_0548).
Step 7: D-Fructose 6-phosphate + D-Glyceraldehyde 3-phosphate <=> D-Erythrose 4-phosphate + D-Xylulose 5-phosphate. Reaction R01067 (tkt), as in step 1 of module M00007.
Step 8: D-Erythrose 4-phosphate + Glycerone phosphate <=> Sedoheptulose 1,7-bisphosphate. Sedoheptulose 1,7-bisphosphate <=> Glycerone phosphate + D-Erythrose 4-phosphate (R01829, EC 4.1.2.13). Catalysed by fructose-bisphosphate aldolase, class II: cbbA.
Step 9: From the product of step 7: D-Erythrose 4-phosphate + D-Fructose 6-phosphate <=> Sedoheptulose 7-phosphate + D-Glyceraldehyde 3-phosphate. Reaction R08575 (tal_1, tal_2), as in step 2 of module M00007.
Step 10: From the product of step 8: Sedoheptulose 1,7-bisphosphate <=> Sedoheptulose 7-phosphate. Reaction R01845. No gene is listed for this step.
Step 11: Sedoheptulose 7-phosphate + D-Glyceraldehyde 3-phosphate <=> D-Ribose 5-phosphate + D-Xylulose 5-phosphate. Reaction R01641 (tkt), as in step 3 of module M00007.
Step 12: D-Ribose 5-phosphate <=> D-Ribulose 5-phosphate. Reaction R01056 (rpiA), as in step 5 of module M00007.
Step 13: From the product of step 11: D-Xylulose 5-phosphate <=> D-Ribulose 5-phosphate. Reaction R01529 (MPB2EB_0322), as in step 4 of module M00007.
Step 14: D-Ribulose 5-phosphate <=> D-Ribulose 1,5-bisphosphate. Reaction R01523. No gene is listed for this step.

Reductive citrate cycle (Arnon-Buchanan cycle) (module M00173, partly present)
Step 1: Acetyl-CoA <=> Pyruvate. Reaction R01196 or R10866. No gene is listed for this step.
Step 2: Pyruvate <=> Phosphoenolpyruvate. ATP + Pyruvate + H2O <=> AMP + Phosphoenolpyruvate + Orthophosphate (R00199, EC 2.7.9.2). Catalysed by pyruvate, water dikinase: ppsA (MPB2EB_0694).
Step 3: Phosphoenolpyruvate <=> Oxaloacetate. Reaction R00345. No gene is listed for this step.
Step 4: Oxaloacetate <=> (S)-Malate. (S)-Malate + NAD+ <=> Oxaloacetate + NADH + H+ (R00342, EC 1.1.1.37). Catalysed by malate dehydrogenase: mdh (MPB2EB_1271).
Step 5: (S)-Malate <=> Fumarate. (S)-Malate <=> Fumarate + H2O (R01082, EC 4.2.1.2). Catalysed by fumarate hydratase, class II: fumC (MPB2EB_0023).
Step 6: Fumarate <=> Succinate. Quinone + Succinate <=> Hydroquinone + Fumarate (R02164, EC 1.3.5.1). Catalysed by succinate dehydrogenase flavoprotein subunit: sdhA (MPB2EB_1266); succinate dehydrogenase iron-sulfur subunit: sdhB (MPB2EB_1265); succinate dehydrogenase cytochrome b subunit: MPB2EB_1268; succinate dehydrogenase membrane anchor subunit: MPB2EB_1267.
Step 7: Succinate <=> Succinyl-CoA. ATP + Succinate + CoA <=> ADP + Orthophosphate + Succinyl-CoA (R00405, EC 6.2.1.5). Catalysed by succinyl-CoA synthetase alpha subunit: sucD (MPB2EB_1363); succinyl-CoA synthetase beta subunit: sucC (MPB2EB_1364).
Step 8: Succinyl-CoA <=> 2-Oxoglutarate. Reaction R01197. No gene is listed for this step.
Step 9: 2-Oxoglutarate <=> Isocitrate. Isocitrate + NADP+ <=> 2-Oxoglutarate + CO2 + NADPH + H+ (R00267, EC 1.1.1.42). Catalysed by isocitrate dehydrogenase: icd (MPB2EB_1523).
Step 10: Isocitrate <=> cis-Aconitate. Isocitrate <=> cis-Aconitate + H2O (R01900, EC 4.2.1.3). Catalysed by aconitate hydratase: citB (MPB2EB_1273).
Step 11: cis-Aconitate <=> Citrate. Citrate <=> cis-Aconitate + H2O (R01325, EC 4.2.1.3). Catalysed by aconitate hydratase: citB.
Step 12: Citrate <=> (3S)-Citryl-CoA. Reaction R01322. No gene is listed for this step.
Step 13: (3S)-Citryl-CoA <=> Oxaloacetate + Acetyl-CoA. Reaction R00354. No gene is listed for this step.

Pentose phosphate pathway (Pentose phosphate cycle) (module M00004, partly present)
Step 1: beta-D-Glucose 6-phosphate <=> D-Glucono-1,5-lactone 6-phosphate. Reaction R02736 or R10907. No gene is listed for this step.
Step 2: D-Glucono-1,5-lactone 6-phosphate <=> 6-Phospho-D-gluconate. Reaction R02035. No gene is listed for this step.
Step 3: 6-Phospho-D-gluconate <=> D-Ribulose 5-phosphate. Reaction R01528 or R10221. No gene is listed for this step.
Step 4: D-Ribulose 5-phosphate <=> D-Xylulose 5-phosphate. Reaction R01529 (MPB2EB_0322), as in step 4 of module M00007.
Step 5: From the product of step 3: D-Ribulose 5-phosphate <=> D-Ribose 5-phosphate. Reaction R01056 (rpiA), as in step 5 of module M00007.
Step 6: D-Ribose 5-phosphate + D-Xylulose 5-phosphate <=> Sedoheptulose 7-phosphate + D-Glyceraldehyde 3-phosphate. Reaction R01641 (tkt), as in step 3 of module M00007.
Step 7: Sedoheptulose 7-phosphate + D-Glyceraldehyde 3-phosphate <=> D-Erythrose 4-phosphate + D-Fructose 6-phosphate. Reaction R08575 (tal_1, tal_2), as in step 2 of module M00007.
Step 8: D-Erythrose 4-phosphate + D-Xylulose 5-phosphate <=> D-Fructose 6-phosphate + D-Glyceraldehyde 3-phosphate. Reaction R01067 (tkt), as in step 1 of module M00007.
Step 9: D-Fructose 6-phosphate <=> alpha-D-Glucose 6-phosphate. alpha-D-Glucose 6-phosphate <=> D-Fructose 6-phosphate (R13199, EC 5.3.1.9). Catalysed by glucose-6-phosphate isomerase: pgi (MPB2EB_1005).
Step 10: alpha-D-Glucose 6-phosphate <=> beta-D-Glucose 6-phosphate (R02739, EC 5.3.1.9). Catalysed by glucose-6-phosphate isomerase: pgi.

Further reactions
* Acetyl-CoA <=> Malonyl-CoA. ATP + Acetyl-CoA + HCO3- <=> ADP + Orthophosphate + Malonyl-CoA (R00742, EC 6.4.1.2). Catalysed by acetyl-CoA carboxylase, biotin carboxylase subunit: accC (MPB2EB_1284); acetyl-CoA carboxylase carboxyl transferase subunit alpha: accA (MPB2EB_0883); acetyl-CoA carboxylase carboxyl transferase subunit beta: accD (MPB2EB_1256); acetyl-CoA carboxylase biotin carboxyl carrier protein: accB (MPB2EB_1283).
* (S)-3-Hydroxybutanoyl-CoA <=> Acetoacetyl-CoA. (S)-3-Hydroxybutanoyl-CoA + NAD+ <=> Acetoacetyl-CoA + NADH + H+ (R01975, EC 1.1.1.35). Catalysed by 3-hydroxyacyl-CoA dehydrogenase: MPB2EB_0339.
* Acetoacetyl-CoA <=> Acetyl-CoA. 2 Acetyl-CoA <=> CoA + Acetoacetyl-CoA (R00238, EC 2.3.1.16). Catalysed by acetyl-CoA acyltransferase: MPB2EB_0340.
* Oxaloacetate + Acetyl-CoA <=> Citrate. Citrate + CoA <=> Acetyl-CoA + H2O + Oxaloacetate (R00351, EC 2.3.3.1). Catalysed by citrate synthase: gltA (MPB2EB_1263).
* Isocitrate <=> Oxalosuccinate. Isocitrate + NADP+ <=> Oxalosuccinate + NADPH + H+ (R01899, EC 1.1.1.42). Catalysed by isocitrate dehydrogenase: icd.
* Oxalosuccinate <=> 2-Oxoglutarate. Oxalosuccinate <=> 2-Oxoglutarate + CO2 (R00268, EC 1.1.1.42). Catalysed by isocitrate dehydrogenase: icd.
* 2-Oxoglutarate <=> L-Glutamate. L-Glutamate + NADP+ + H2O <=> 2-Oxoglutarate + Ammonia + NADPH + H+ (R00248, EC 1.4.1.3). Catalysed by glutamate dehydrogenase (NAD(P)+): MPB2EB_0342.
* Glycine <=> L-Serine. 5,10-Methylenetetrahydrofolate + Glycine + H2O <=> Tetrahydrofolate + L-Serine (R00945, EC 2.1.2.1). Catalysed by glycine hydroxymethyltransferase: glyA1 (MPB2EB_1238).
* 2-Phospho-D-glycerate <=> Phosphoenolpyruvate. 2-Phospho-D-glycerate <=> Phosphoenolpyruvate + H2O (R00658, EC 4.2.1.11). Catalysed by enolase 1/2/3: eno (MPB2EB_1111).
* 3-Oxoadipyl-CoA <=> Succinyl-CoA. Succinyl-CoA + Acetyl-CoA <=> CoA + 3-Oxoadipyl-CoA (R00829, EC 2.3.1.16). Catalysed by acetyl-CoA acyltransferase: MPB2EB_0340.
* 10-Formyltetrahydrofolate <=> 5,10-Methenyltetrahydrofolate. 5,10-Methenyltetrahydrofolate + H2O <=> 10-Formyltetrahydrofolate + H+ (R01655, EC 3.5.4.9). Catalysed by methylenetetrahydrofolate dehydrogenase (NADP+) / methenyltetrahydrofolate cyclohydrolase: folD (MPB2EB_0751).
* 5,10-Methenyltetrahydrofolate <=> 5,10-Methylenetetrahydrofolate. 5,10-Methylenetetrahydrofolate + NADP+ <=> 5,10-Methenyltetrahydrofolate + NADPH (R01220, EC 1.5.1.5). Catalysed by methylenetetrahydrofolate dehydrogenase (NADP+) / methenyltetrahydrofolate cyclohydrolase: folD.
* 5,10-Methylenetetrahydrofolate <=> 5-Methyltetrahydrofolate. 5-Methyltetrahydrofolate + NAD+ <=> 5,10-Methylenetetrahydrofolate + NADH + H+ (R07168, EC 1.5.1.54). Catalysed by methylenetetrahydrofolate reductase (NADH): metF (MPB2EB_0058).
* (2R)-3-Sulfolactate <=> 3-Sulfopyruvate. (2R)-3-Sulfolactate + NAD+ <=> 3-Sulfopyruvate + NADH + H+ (R07136, EC 1.1.1.37). Catalysed by malate dehydrogenase: mdh.
* L-Aspartate <=> 4-Phospho-L-aspartate. ATP + L-Aspartate <=> ADP + 4-Phospho-L-aspartate (R00480, EC 2.7.2.4). Catalysed by aspartate kinase: ask (MPB2EB_0886).
* 4-Phospho-L-aspartate <=> L-Aspartate 4-semialdehyde. L-Aspartate 4-semialdehyde + Orthophosphate + NADP+ <=> 4-Phospho-L-aspartate + NADPH + H+ (R02291, EC 1.2.1.11). Catalysed by aspartate-semialdehyde dehydrogenase: asd (MPB2EB_1261).
* (S)-Malate <=> Pyruvate + CO2. (S)-Malate + NADP+ <=> Pyruvate + CO2 + NADPH + H+ (R00216, EC 1.1.1.40). Catalysed by malate dehydrogenase (oxaloacetate-decarboxylating)(NADP+): MPB2EB_0081, maeB (MPB2EB_0114).
* 3-(Methylthio)propanoyl-CoA <=> 3-(Methylthio)acryloyl-CoA. 3-(Methylthio)propanoyl-CoA + Acceptor <=> 3-(Methylthio)acryloyl-CoA + Reduced acceptor (R11130, EC 1.3.99.41). Catalysed by 3-(methylsulfanyl)propanoyl-CoA dehydrogenase: MPB2EB_0337, MPB2EB_0659.
* (Z)-But-2-ene-1,2,3-tricarboxylate <=> (2S,3R)-3-Hydroxybutane-1,2,3-tricarboxylate. (2S,3R)-3-Hydroxybutane-1,2,3-tricarboxylate <=> (Z)-But-2-ene-1,2,3-tricarboxylate + H2O (R04425, EC 4.2.1.99). Catalysed by aconitate hydratase A / 2-methylisocitrate dehydratase: citB.
* Pyruvate <=> Acetyl-CoA. Pyruvate + CoA + NAD+ <=> Acetyl-CoA + CO2 + NADH + H+ (R00209, EC 1.2.1.104). Catalysed by pyruvate dehydrogenase E1 component: pdhA (MPB2EB_0752); dihydrolipoyl dehydrogenase: MPB2EB_0754, odhL (MPB2EB_0870); pyruvate dehydrogenase E2 component (dihydrolipoyllysine-residue acetyltransferase): pdhB (MPB2EB_0753).
* L-Glutamate <=> 2-Oxoglutarate. L-Glutamate + NAD+ + H2O <=> 2-Oxoglutarate + Ammonia + NADH + H+ (R00243, EC 1.4.1.3). Catalysed by glutamate dehydrogenase (NAD(P)+): MPB2EB_0342.
* 2-Oxoglutarate <=> Succinyl-CoA. 2-Oxoglutarate + CoA + NAD+ <=> Succinyl-CoA + CO2 + NADH + H+ (R08549, EC 1.2.1.105). Catalysed by 2-oxoglutarate dehydrogenase E1 component: sucA (MPB2EB_0868); dihydrolipoyl dehydrogenase: MPB2EB_0754, odhL; 2-oxoglutarate dehydrogenase E2 component (dihydrolipoamide succinyltransferase): sucB (MPB2EB_0869).
* L-Glutamate <=> L-Glutamyl-tRNA(Glu). tRNA(Glu) + L-Glutamate + ATP <=> L-Glutamyl-tRNA(Glu) + Diphosphate + AMP (R05578, EC 6.1.1.17). Catalysed by glutamyl-tRNA synthetase: gltX (MPB2EB_0719).
* L-Glutamyl-tRNA(Glu) <=> (S)-4-Amino-5-oxopentanoate. L-Glutamyl-tRNA(Glu) + NADPH + H+ <=> (S)-4-Amino-5-oxopentanoate + tRNA(Glu) + NADP+ (R04109, EC 1.2.1.70). Catalysed by glutamyl-tRNA reductase: hemA (MPB2EB_0482).
* (S)-4-Amino-5-oxopentanoate <=> 5-Aminolevulinate. 5-Aminolevulinate <=> (S)-4-Amino-5-oxopentanoate (R02272, EC 5.4.3.8). Catalysed by glutamate-1-semialdehyde 2,1-aminomutase: hemL (MPB2EB_0144).
* 5-Aminolevulinate <=> Porphobilinogen. 2 5-Aminolevulinate <=> Porphobilinogen + 2 H2O (R00036, EC 4.2.1.24). Catalysed by porphobilinogen synthase: hemB (MPB2EB_0259).
* Porphobilinogen <=> Hydroxymethylbilane. 4 Porphobilinogen + H2O <=> Hydroxymethylbilane + 4 Ammonia (R00084, EC 2.5.1.61). Catalysed by hydroxymethylbilane synthase: hemC (MPB2EB_0838).
* Hydroxymethylbilane <=> Uroporphyrinogen III. Hydroxymethylbilane <=> Uroporphyrinogen III + H2O (R03165, EC 4.2.1.75). Catalysed by uroporphyrinogen-III synthase: MPB2EB_0839; uroporphyrinogen III methyltransferase / synthase: MPB2EB_0840.
* Uroporphyrinogen III <=> Precorrin 2. 2 S-Adenosyl-L-methionine + Uroporphyrinogen III <=> 2 S-Adenosyl-L-homocysteine + Precorrin 2 (R03194, EC 2.1.1.107). Catalysed by uroporphyrinogen III methyltransferase / synthase: MPB2EB_0840.
* 3-Phospho-D-glycerate <=> 3-Phosphonooxypyruvate. 3-Phospho-D-glycerate + NAD+ <=> 3-Phosphonooxypyruvate + NADH + H+ (R01513, EC 1.1.1.95). Catalysed by D-3-phosphoglycerate dehydrogenase / 2-oxoglutarate reductase: MPB2EB_1572.
* D-Ribose 5-phosphate <=> 5-Phospho-alpha-D-ribose 1-diphosphate. ATP + D-Ribose 5-phosphate <=> AMP + 5-Phospho-alpha-D-ribose 1-diphosphate (R01049, EC 2.7.6.1). Catalysed by ribose-phosphate pyrophosphokinase: prs (MPB2EB_0567).
* D-Lysine <=> 6-Amino-2-oxohexanoate. D-Lysine + 2-Oxo acid <=> 6-Amino-2-oxohexanoate + D-Amino acid (R02851, EC 2.6.1.21). Catalysed by D-alanine transaminase: MPB2EB_1654.
* L-Serine <=> 5,10-Methylenetetrahydromethanopterin. L-Serine + 5,6,7,8-Tetrahydromethanopterin <=> 5,10-Methylenetetrahydromethanopterin + Glycine + H2O (R09099, EC 2.1.2.1). Catalysed by glycine hydroxymethyltransferase: glyA1.
* 2-Phospho-D-glycerate <=> 3-Phospho-D-glycerate (R01518, EC 5.4.2.11). Catalysed by 2,3-bisphosphoglycerate-dependent phosphoglycerate mutase: gpmA (MPB2EB_1519).
* alpha-D-Glucose 6-phosphate <=> beta-D-Fructose 6-phosphate (R02740, EC 5.3.1.9). Catalysed by glucose-6-phosphate isomerase: pgi.
* 3-Fumarylpyruvate <=> Fumarate + Pyruvate. 3-Fumarylpyruvate + H2O <=> Fumarate + Pyruvate (R01085, EC 3.7.1.20). Catalysed by fumarylpyruvate hydrolase: MPB2EB_1497.
* 4-Hydroxybenzoate <=> Phenol. 4-Hydroxybenzoate <=> Phenol + CO2 (R01238, EC 4.1.1.61). Catalysed by flavin prenyltransferase: ubiX (MPB2EB_0351).
* L-Aspartate 4-semialdehyde <=> (2S,4S)-4-Hydroxy-2,3,4,5-tetrahydrodipicolinate. L-Aspartate 4-semialdehyde + Pyruvate <=> (2S,4S)-4-Hydroxy-2,3,4,5-tetrahydrodipicolinate + H2O (R10147, EC 4.3.3.7). Catalysed by 4-hydroxy-tetrahydrodipicolinate synthase: dapA (MPB2EB_0736).
* 3-Hydroxypimeloyl-CoA <=> 3-Oxopimeloyl-CoA. 3-Hydroxypimeloyl-CoA + NAD+ <=> 3-Oxopimeloyl-CoA + NADH + H+ (R05305, EC 1.1.1.35). Catalysed by 3-hydroxyacyl-CoA dehydrogenase: MPB2EB_0339.
* 3-Oxopimeloyl-CoA <=> Glutaryl-CoA. 3-Oxopimeloyl-CoA + CoA <=> Glutaryl-CoA + Acetyl-CoA (R05586, EC 2.3.1.16). Catalysed by acetyl-CoA acyltransferase: MPB2EB_0340.
* Ammonia <=> L-Glutamine. ATP + L-Glutamate + Ammonia <=> ADP + Orthophosphate + L-Glutamine (R00253, EC 6.3.1.2). Catalysed by glutamine synthetase: glnA (MPB2EB_0999).
* O-Succinyl-L-homoserine + Hydrogen sulfide <=> L-Homocysteine + Succinate (R01288, EC 2.5.1.-). Catalysed by O-succinylhomoserine sulfhydrylase: metZ (MPB2EB_1251).
* Thiosulfate <=> Sulfite. Thiosulfate + Cyanide ion <=> Sulfite + Thiocyanate (R01931, EC 2.8.1.1). Catalysed by thiosulfate/3-mercaptopyruvate sulfurtransferase: MPB2EB_0958.
* D-Glucose 1-phosphate <=> UDP-glucose. UTP + D-Glucose 1-phosphate <=> Diphosphate + UDP-glucose (R00289, EC 2.7.7.9). Catalysed by UTP--glucose-1-phosphate uridylyltransferase: galU (MPB2EB_0153).
* UDP-glucose <=> UDP-glucuronate. UDP-glucose + H2O + 2 NAD+ <=> UDP-glucuronate + 2 NADH + 2 H+ (R00286, EC 1.1.1.22). Catalysed by UDPglucose 6-dehydrogenase: udg2 (MPB2EB_1198).
* O-Phospho-L-serine <=> L-Serine. O-Phospho-L-serine + H2O <=> L-Serine + Orthophosphate (R00582, EC 3.1.3.3). Catalysed by phosphoserine phosphatase: MPB2EB_1095.
* D-Fructose 1-phosphate <=> Glycerone phosphate. D-Fructose 1-phosphate <=> Glycerone phosphate + D-Glyceraldehyde (R02568, EC 4.1.2.13). Catalysed by fructose-bisphosphate aldolase, class II: cbbA.
* D-Glucose 1-phosphate <=> alpha-D-Glucose 6-phosphate (R00959, EC 5.4.2.2). Catalysed by phosphomannomutase / phosphoglucomutase: MPB2EB_1225.
* Pyridoxamine <=> Pyridoxal. Pyridoxamine + H2O + Oxygen <=> Pyridoxal + Ammonia + Hydrogen peroxide (R01710, EC 1.4.3.5). Catalysed by pyridoxamine 5'-phosphate oxidase: pdxH (MPB2EB_0467).
* Pyridoxine <=> Pyridoxal. Pyridoxine + Oxygen <=> Pyridoxal + Hydrogen peroxide (R01711, EC 1.4.3.5). Catalysed by pyridoxamine 5'-phosphate oxidase: pdxH.
* L-Homoserine <=> O-Phospho-L-homoserine. ATP + L-Homoserine <=> ADP + O-Phospho-L-homoserine (R01771, EC 2.7.1.39). Catalysed by homoserine kinase type II: thrB (MPB2EB_0803).
* O-Phospho-L-homoserine <=> L-Threonine. O-Phospho-L-homoserine + H2O <=> L-Threonine + Orthophosphate (R01466, EC 4.2.3.1). Catalysed by threonine synthase: thrC (MPB2EB_1275).
* L-Threonine <=> Glycine. L-Threonine <=> Glycine + Acetaldehyde (R00751, EC 4.1.2.48). Catalysed by threonine aldolase: MPB2EB_0356, ybjU (MPB2EB_0357).
* L-Homoserine <=> L-Aspartate 4-semialdehyde. L-Homoserine + NAD+ <=> L-Aspartate 4-semialdehyde + NADH + H+ (R01773, EC 1.1.1.3). Catalysed by homoserine dehydrogenase: hom (MPB2EB_1276).
* L-Homoserine <=> L-Aspartate 4-semialdehyde. L-Homoserine + NADP+ <=> L-Aspartate 4-semialdehyde + NADPH + H+ (R01775, EC 1.1.1.3). Catalysed by homoserine dehydrogenase: hom.
* L-Homoserine <=> O-Succinyl-L-homoserine. Succinyl-CoA + L-Homoserine <=> CoA + O-Succinyl-L-homoserine (R01777, EC 2.3.1.46). Catalysed by homoserine O-acetyltransferase/O-succinyltransferase: metX (MPB2EB_1640).
* N-Succinyl-LL-2,6-diaminoheptanedioate <=> LL-2,6-Diaminoheptanedioate. N-Succinyl-LL-2,6-diaminoheptanedioate + H2O <=> Succinate + LL-2,6-Diaminoheptanedioate (R02734, EC 3.5.1.18). Catalysed by succinyl-diaminopimelate desuccinylase: dapE (MPB2EB_0898).
* LL-2,6-Diaminoheptanedioate <=> meso-2,6-Diaminoheptanedioate (R02735, EC 5.1.1.7). Catalysed by diaminopimelate epimerase: dapF (MPB2EB_0063).
* meso-2,6-Diaminoheptanedioate <=> L-Lysine. meso-2,6-Diaminoheptanedioate <=> L-Lysine + CO2 (R00451, EC 4.1.1.20). Catalysed by diaminopimelate decarboxylase: lysA (MPB2EB_0267).
* 7-Methyl-3-oxo-6-octenoyl-CoA <=> 5-Methylhex-4-enoyl-CoA + Acetyl-CoA. 7-Methyl-3-oxo-6-octenoyl-CoA + CoA <=> 5-Methylhex-4-enoyl-CoA + Acetyl-CoA (R08091, EC 2.3.1.16). Catalysed by acetyl-CoA acyltransferase: MPB2EB_0340.
* 5-Methyl-3-oxo-4-hexenoyl-CoA <=> 3-Methylcrotonyl-CoA. 5-Methyl-3-oxo-4-hexenoyl-CoA + CoA <=> 3-Methylcrotonyl-CoA + Acetyl-CoA (R08095, EC 2.3.1.16). Catalysed by acetyl-CoA acyltransferase: MPB2EB_0340.
* O-Phospho-L-serine <=> 3-Phosphonooxypyruvate. O-Phospho-L-serine + 2-Oxoglutarate <=> 3-Phosphonooxypyruvate + L-Glutamate (R04173, EC 2.6.1.52). Catalysed by phosphoserine aminotransferase: serC-1 (MPB2EB_1209).
* 2,3,4,5-Tetrahydrodipicolinate <=> (2S,4S)-4-Hydroxy-2,3,4,5-tetrahydrodipicolinate. 2,3,4,5-Tetrahydrodipicolinate + NAD+ + H2O <=> (2S,4S)-4-Hydroxy-2,3,4,5-tetrahydrodipicolinate + NADH + H+ (R04198, EC 1.17.1.8). Catalysed by 4-hydroxy-tetrahydrodipicolinate reductase: dapB (MPB2EB_1387).
* 2,3,4,5-Tetrahydrodipicolinate <=> (2S,4S)-4-Hydroxy-2,3,4,5-tetrahydrodipicolinate. 2,3,4,5-Tetrahydrodipicolinate + NADP+ + H2O <=> (2S,4S)-4-Hydroxy-2,3,4,5-tetrahydrodipicolinate + NADPH + H+ (R04199, EC 1.17.1.8). Catalysed by 4-hydroxy-tetrahydrodipicolinate reductase: dapB.
* 2,3,4,5-Tetrahydrodipicolinate <=> N-Succinyl-2-L-amino-6-oxoheptanedioate. Succinyl-CoA + 2,3,4,5-Tetrahydrodipicolinate + H2O <=> CoA + N-Succinyl-2-L-amino-6-oxoheptanedioate (R04365, EC 2.3.1.117). Catalysed by 2,3,4,5-tetrahydropyridine-2,6-dicarboxylate N-succinyltransferase: dapD (MPB2EB_0900).
* N-Succinyl-LL-2,6-diaminoheptanedioate <=> N-Succinyl-2-L-amino-6-oxoheptanedioate. N-Succinyl-LL-2,6-diaminoheptanedioate + 2-Oxoglutarate <=> N-Succinyl-2-L-amino-6-oxoheptanedioate + L-Glutamate (R04475, EC 2.6.1.17). Catalysed by acetylornithine/N-succinyldiaminopimelate aminotransferase: argD (MPB2EB_0347); N-succinyldiaminopimelate aminotransferase: MPB2EB_0901.
* Benzoylacetyl-CoA <=> Benzoyl-CoA. Benzoylacetyl-CoA + CoA <=> Benzoyl-CoA + Acetyl-CoA (R05506, EC 2.3.1.16). Catalysed by acetyl-CoA acyltransferase: MPB2EB_0340.
* 3,24-Dioxocholest-4-en-26-oyl-CoA <=> 3-Oxochol-4-en-24-oyl-CoA. 3,24-Dioxocholest-4-en-26-oyl-CoA + CoA <=> 3-Oxochol-4-en-24-oyl-CoA + Propanoyl-CoA (R13467, EC 2.3.1.16). Catalysed by acetyl-CoA acyltransferase: MPB2EB_0340.
* 3,22-Dioxochol-4-en-24-oyl-CoA <=> 3-Oxopregnene-20-carboxyl-CoA. 3,22-Dioxochol-4-en-24-oyl-CoA + CoA <=> 3-Oxopregnene-20-carboxyl-CoA + Acetyl-CoA (R13471, EC 2.3.1.16). Catalysed by acetyl-CoA acyltransferase: MPB2EB_0340.
* 3-[(3aS,4S,5R,7aS)-5-Hydroxy-7a-methyl-1-oxooctahydro-1H-inden-4-yl]-3-oxopropanoyl-CoA <=> (3aS,4S,5R,7aS)-5-Hydroxy-7a-methyl-1-oxooctahydro-1H-indene-4-carboxyl-CoA + Acetyl-CoA. 3-[(3aS,4S,5R,7aS)-5-Hydroxy-7a-methyl-1-oxooctahydro-1H-inden-4-yl]-3-oxopropanoyl-CoA + CoA <=> (3aS,4S,5R,7aS)-5-Hydroxy-7a-methyl-1-oxooctahydro-1H-indene-4-carboxyl-CoA + Acetyl-CoA (R13479, EC 2.3.1.16). Catalysed by acetyl-CoA acyltransferase: MPB2EB_0340.
* 9-Carboxy-6-methyl-3,7-dioxononanoyl-CoA <=> 7-Carboxy-4-methyl-5-oxoheptanoyl-CoA. 9-Carboxy-6-methyl-3,7-dioxononanoyl-CoA + CoA <=> 7-Carboxy-4-methyl-5-oxoheptanoyl-CoA + Acetyl-CoA (R13483, EC 2.3.1.16). Catalysed by acetyl-CoA acyltransferase: MPB2EB_0340.

Other genes on the map
* fdx_1 (MPB2EB_0867): (2Fe-2S) ferredoxin [K04755]

Modules complete in this genome
* Pentose phosphate pathway, non-oxidative phase, fructose-6P => ribose-5P (M00007)

Related pathways
* Glycolysis / Gluconeogenesis; Citrate cycle (TCA cycle); Pentose phosphate pathway; Fructose and mannose metabolism; Purine metabolism; Glycine, serine and threonine metabolism; Lysine biosynthesis; Lysine degradation; Tyrosine metabolism; Phenylalanine metabolism; Benzoate degradation; Inositol phosphate metabolism; Pyruvate metabolism; Glyoxylate and dicarboxylate metabolism; Methane metabolism; Carbon fixation by Calvin cycle; Other carbon fixation pathways; Vitamin B6 metabolism; Nicotinate and nicotinamide metabolism; Pinene, camphor and geraniol degradation; Nitrogen metabolism; Sulfur metabolism
